One subsystem of AGORA2 Yersinia enterocolitica subsp palearctica 105 5Rr, a genome-scale metabolic model of Yersinia enterocolitica subsp palearctica 105 5Rr, version 2.01: 10 reactions and 19 genes.

1. N-acetylglutamate synthase, EC 2.3.1.1
   Acetyl-CoA + L-glutamate -> N-acetyl-L-glutamate(2-) + CoA + H+  (cytosol)
   Genes: 994476.3.1004_1.peg
   MetaNetX MNXR30582

2. Acetylornithine deacetylase, reversible, EC 3.5.1.14, 3.5.1.16
   N(2)-acetyl-L-ornithine + H2O <-> Acetate + Ornithine  (cytosol)
   Genes: 994476.3.1988_10.peg or 994476.3.3991_8.peg
   MetaNetX MNXR30607

3. L Citrulline N5 carbamoyldihydrolase
   L-citrulline + H2O + 2 H+ <-> CO2 + Ammonium + Ornithine  (cytosol)
   Genes: WP_005157173.1 or YE105_RS16935
   MetaNetX MNXR93673

4. Glycine Amidinotransferase, Cytosolic, EC 2.1.4.1
   L-arginine + Glycine <-> guanidinoacetic acid + Ornithine  (cytosol)
   Genes: YE105_RS11760 or YE105_RS03240 or WP_013649214.1
   MetaNetX MNXR100312

5. ornithine carbamoyltransferase, EC 2.1.3.3
   Carbamoyl phosphate + Ornithine <-> L-citrulline + H+ + phosphate  (cytosol)
   Genes: 994476.3.531_21.peg
   MetaNetX MNXR51003

6. Ornithine Decarboxylase, EC 4.1.1.17
   H+ + Ornithine -> CO2 + Putrescine  (cytosol)
   Genes: (YE105_RS16890 or YE105_RS02545 or YE105_RS16950 or WP_005157162.1) or (WP_013649363.1 or YE105_RS04885)
   Rhea 22967; KEGG R00670; MetaNetX MNXR102209

7. Spermidine Synthase, EC 2.5.1.16
   S-Adenosylmethioninamine + Putrescine -> 5-Methylthioadenosine + H+ + Spermidine  (cytosol)
   Genes: YE105_RS04340 or WP_005156787.1
   KEGG R01920; MetaNetX MNXR95860

8. N-acetyl-g-glutamyl-phosphate reductase, EC 1.2.1.38
   2-acetamido-5-oxopentanoate + NADP+ + phosphate <-> N-acetyl-L-gamma-glutamyl phosphate(3-) + H+ + NADPH  (cytosol)
   Genes: 994476.3.124.peg
   MetaNetX MNXR571

9. Arginase, EC 3.5.3.1
   L-arginine + H2O -> Ornithine + Urea  (cytosol)
   Genes: WP_013649779.1
   Rhea 20572; KEGG R00551; MetaNetX MNXR95945

10. L-Glutamate 5-Semialdehyde Dehydratase (Spontaneous)
   L-Glutamate 5-semialdehyde -> 1-Pyrroline-5-carboxylate + H2O + H+  (cytosol)
   Rhea 28237; KEGG R03314; MetaNetX MNXR99897

Genes: 994476.3.1004_1.peg, 994476.3.1988_10.peg, 994476.3.3991_8.peg, 994476.3.124.peg, WP_013649779.1, WP_005157173.1, YE105_RS16935, YE105_RS11760, YE105_RS03240, WP_013649214.1, 994476.3.531_21.peg, YE105_RS16890, YE105_RS02545, YE105_RS16950, WP_005157162.1, WP_013649363.1, YE105_RS04885, YE105_RS04340, WP_005156787.1

Subsystem: Urea cycle